Path2Models BMID000000140235: Biosynthesis of vancomycin group antibiotics
Organism: Bdellovibrio bacteriovorus (strain ATCC 15356 / DSM 50701 / NCIB 9529 / HD100)
1 reaction and 1 gene.
The model assigns no subsystems; reactions are grouped by the KEGG pathway of their KEGG reaction, so a group may be only a fragment of its pathway. Arrows are two-way because the pipeline did not curate directions.

1. dTDPglucose 4,6-hydro-lyase, EC 4.2.1.46
   H2O + dTDP-4-dehydro-6-deoxy-alpha-D-glucose <=> dTDP-alpha-D-glucose  (intracellular)
   Genes: rfbB